1400147.3 (emmamglass/ProbioticsAndWomensHealth): Riboflavin metabolism
Organism: Enterobacter cloacae UCI 24
10 reactions and 16 genes.
The model file names no subsystems; reactions are grouped by the subsystem or pathway that their identifiers have in BiGG, VMH, KEGG or MetaCyc, so a group may be only a fragment of its pathway.
The model names genes by KEGG entries, such as tap:GZ22_05065. These are probably homologs, not this organism's own genes.

reaction | equation | compartment | EC | gene rule | PMID
rxn31834_c: 5-amino-6-(5-phosphoribitylamino)uracil phosphatase | 5-Amino-6--5-phosphoribitylaminouracil + H2O -> 4--1-D-Ribitylamino-5-aminouracil + Phosphate | cytosol | 3.1.3.-, 3.1.3.104 | tap:GZ22_05065 or ecln:ECNIH4_15410 or ecln:ECNIH4_21850 or erm:EYR00_04730 or bson:S101395_04515 or bco:Bcell_4192 or aqt:FN924_03420 | -
rxn32021_c: 5-amino-6-(D-ribitylamino)uracil butanedionetransferase | 3-4-dihydroxy-2-butanone4-phosphate + 4--1-D-Ribitylamino-5-aminouracil -> 6-7-Dimethyl-8--1-D-ribityllumazine + 2 H2O + Phosphate + H+ | cytosol | 2.5.1.78 | ecln:ECNIH4_17685 | -
rxn32591_c: 6,7-Dimethyl-8-(1-D-ribityl)lumazine:6,7-dimethyl-8-(1-D-ribityl) | H+ + 2 6-7-Dimethyl-8--1-D-ribityllumazine -> Riboflavin + 4--1-D-Ribitylamino-5-aminouracil | cytosol | 2.5.1.9 | ecln:ECNIH4_13155 | -
rxn32424_c: ATP:riboflavin 5'-phosphotransferase | ATP + Riboflavin <-> ADP + FMN | cytosol | 2.7.1.26 | sbr:SY1_23010 or ecln:ECNIH4_19425 | -
rxn38689_c: Fmn Hydrolase | H2O + FMN -> Riboflavin + Phosphate + H+ | cytosol | 3.1.3.-, 3.1.3.102, 3.1.3.2 | ecln:ECNIH4_15410 or ecln:ECNIH4_21850 or erm:EYR00_04730 or ecln:ECNIH4_21250 | -
rxn33129_c: ATP:FMN adenylyltransferase | ATP + FMN -> PPi + FAD | cytosol | 2.7.7.2 | sbr:SY1_23010 or ecln:ECNIH4_19425 | -
rxn32287_c: GTP 7,8-8,9-dihydrolase (diphosphate-forming) | 3 H2O + GTP -> 2,5-Diamino-6-(5'-phosphoribosylamino)-4-pyrimidineone + PPi + Formate + 3 H+ | cytosol | 3.5.4.25 | ecln:ECNIH4_10600 or arn:CGK93_10245 | -
rxn32932_c: 2,5-Diamino-6-hydroxy-4-(5-phosphoribosylamino)-pyrimidine 2-aminohydrolase | H2O + H+ + 2,5-Diamino-6-(5'-phosphoribosylamino)-4-pyrimidineone -> 5-Amino-6--5-phosphoribosylaminouracil + NH3 | cytosol | 3.5.4.26 | ecln:ECNIH4_17690 | -
rxn33143_c: 5-Amino-6-(5-Phosphoribitylamino)Uracil:Nadp+ 1'-Oxidoreductase | NADP + 5-Amino-6--5-phosphoribitylaminouracil <-> NADPH + H+ + 5-Amino-6--5-phosphoribosylaminouracil | cytosol | 1.1.1.193 | ecln:ECNIH4_17690 | -
rxn32814_c: 3,4-Dihydroxy-2-butanone 4-phosphate synthase | D-Ribulose5-phosphate -> Formate + H+ + 3-4-dihydroxy-2-butanone4-phosphate | cytosol | 4.1.99.12 | ecln:ECNIH4_03655 | -

Genes: tap:GZ22_05065, ecln:ECNIH4_15410, ecln:ECNIH4_21850, erm:EYR00_04730, bson:S101395_04515, bco:Bcell_4192, aqt:FN924_03420, ecln:ECNIH4_17685, ecln:ECNIH4_10600, arn:CGK93_10245, ecln:ECNIH4_21250, ecln:ECNIH4_17690, sbr:SY1_23010, ecln:ECNIH4_19425, ecln:ECNIH4_03655, ecln:ECNIH4_13155